Pyruvate metabolism in Staphylococcus aureus (strain MRSA ST398 / isolate S0385)
Subsystem of Path2Models BMID000000142353, a genome-scale metabolic model of Staphylococcus aureus (strain MRSA ST398 / isolate S0385). It holds 35 reactions and 48 genes.
The model assigns no subsystems; reactions are grouped by the KEGG pathway of their KEGG reaction, so a group may be only a fragment of its pathway. Arrows are two-way because the pipeline did not curate directions.

1. Acetyl-CoA:acetyl-CoA C-acetyltransferase, EC 2.3.1.16, 2.3.1.9
   CoA + acetoacetyl-CoA(4-) <=> 2 acetyl-CoA(4-)  (intracellular)
   Genes: SAPIG0434 or SAPIG0650

2. acetyl-CoA:enzyme N6-(dihydrolipoyl)lysine S-acetyltransferase, EC 2.3.1.12
   dihydrolipoylprotein + acetyl-CoA(4-) <=> CoA + [Dihydrolipoyllysine-residue acetyltransferase] S-acetyldihydrolipoyllysine  (intracellular)
   Genes: SAPIG1092 or SAPIG1090 or SAPIG1091 or SAPIG1093 or SAPIG1584

3. R03270, EC 1.2.4.1
   H(+) + [Dihydrolipoyllysine-residue acetyltransferase] S-acetyldihydrolipoyllysine + Thiamine diphosphate <=> 2-Hydroxyethyl-ThPP + Enzyme N6-(lipoyl)lysine  (intracellular)
   Genes: SAPIG1090 or SAPIG1091 or SAPIG1092 or SAPIG1093 or SAPIG1584

4. pyruvate:thiamin diphosphate acetaldehydetransferase (decarboxylating), EC 1.2.4.1, 2.2.1.6, 4.1.1.1
   H(+) + H(+) + pyruvate + Thiamine diphosphate <=> CO(2) + 2-Hydroxyethyl-ThPP  (intracellular)
   Genes: SAPIG1090 or SAPIG1091 or SAPIG2093 or SAPIG2094 or SAPIG2268 or SAPIG1092 or SAPIG1093 or SAPIG1584

5. ATP:oxaloacetate carboxy-lyase (transphosphorylating;phosphoenolpyruvate-forming), EC 4.1.1.49
   CO(2) + ADP + phosphoenolpyruvate <=> ATP + oxaloacetate  (intracellular)
   Genes: SAPIG1839

6. Pyruvate:carbon-dioxide ligase (ADP-forming), EC 6.4.1.1
   pyruvate + ATP + bicarbonate <=> H(+) + oxaloacetate + ADP + phosphate  (intracellular)
   Genes: SAPIG1111

7. (S)-Malate:(acceptor) oxidoreductase, EC 1.1.5.4, 1.1.99.16
   H(+) + FAD + (S)-malate <=> H(+) + FADH2 + oxaloacetate  (intracellular)
   Genes: SAPIG2418 or SAPIG2655

8. (S)-Lactate:oxaloacetate oxidoreductase, EC 1.1.99.7
   pyruvate + (S)-malate <=> (S)-lactate + oxaloacetate  (intracellular)
   Genes: SAPIG0252 or SAPIG2650

9. (S)-Lactate:NAD+ oxidoreductase, EC 1.1.1.27
   H(+) + NADH(2-) + pyruvate <=> (S)-lactate + NAD(+)  (intracellular)
   Genes: SAPIG0252 or SAPIG2650

10. (S)-Lactate:ferricytochrome-c 2-oxidoreductase, EC 1.1.2.3
   2 H(+) + pyruvate + 2 ferrocytochrome c <=> (S)-lactate + 2 ferricytochrome c  (intracellular)
   Genes: SAPIG0252 or SAPIG2650

11. enzyme N6-(dihydrolipoyl)lysine:NAD+ oxidoreductase, EC 1.8.1.4
   H(+) + NADH(2-) + Enzyme N6-(lipoyl)lysine <=> dihydrolipoylprotein + NAD(+)  (intracellular)
   Genes: SAPIG1093 or SAPIG1584 or SAPIG1291 or SAPIG1292 or SAPIG1414 or SAPIG1415 or SAPIG1581 or SAPIG1582 or SAPIG1583 or SAPIG1090 or SAPIG1091 or SAPIG1092

12. acetaldehyde:NAD+ oxidoreductase (CoA-acetylating), EC 1.2.1.10
   H(+) + NADH(2-) + acetyl-CoA(4-) <=> CoA + acetaldehyde + NAD(+)  (intracellular)
   Genes: SAPIG0162

13. (R)-Lactate:NAD+ oxidoreductase, EC 1.1.1.28
   H(+) + NADH(2-) + pyruvate <=> (R)-lactate + NAD(+)  (intracellular)
   Genes: SAPIG2576 or SAPIG2610

14. (S)-malate:NAD+ oxidoreductase (decarboxylating), EC 1.1.1.38, 1.1.1.39, 1.1.1.40, 4.1.1.3
   NAD(+) + (S)-malate <=> NADH(2-) + CO(2) + pyruvate  (intracellular)
   Genes: SAPIG0847 or SAPIG1755

15. Pyruvate:oxygen 2-oxidoreductase (phosphorylating), EC 1.2.3.3
   H(+) + pyruvate + dioxygen + phosphate <=> CO(2) + hydrogen peroxide + acetyl phosphate(2-)  (intracellular)
   Genes: SAPIG2589

16. acetyl-CoA:phosphate acetyltransferase, EC 2.3.1.8
   CoA + acetyl phosphate(2-) <=> acetyl-CoA(4-) + phosphate  (intracellular)
   Genes: SAPIG0662

17. acetyl-CoA:3-methyl-2-oxobutanoate C-acetyltransferase (thioester-hydrolysing, carboxymethyl-forming), EC 2.3.3.13, 4.1.3.12
   H2O + acetyl-CoA(4-) + 3-methyl-2-oxobutanoate <=> H(+) + CoA + (2S)-2-isopropylmalate(2-)  (intracellular)
   Genes: SAPIG2096

18. Acetyl-CoA:formate C-acetyltransferase, EC 1.97.1.4, 2.3.1.54
   CoA + pyruvate <=> acetyl-CoA(4-) + formate  (intracellular)
   Genes: SAPIG0235 or SAPIG1090 or SAPIG1091 or SAPIG1092 or SAPIG1093 or SAPIG1584

19. acetyl adenylate:CoA acetyltransferase, EC 6.2.1.1
   H(+) + AMP + acetyl-CoA(4-) <=> CoA + acetyl AMP  (intracellular)
   Genes: SAPIG1785 or SAPIG2656

20. ATP:acetate adenylyltransferase, EC 6.2.1.1
   H(+) + acetate + ATP <=> diphosphate(3-) + acetyl AMP  (intracellular)
   Genes: SAPIG1785 or SAPIG2656

21. diphosphate:acetate phosphotransferase, EC 2.7.2.12
   acetyl phosphate(2-) + phosphate <=> diphosphate(3-) + acetate  (intracellular)
   Genes: SAPIG1764

22. ATP:acetate phosphotransferase, EC 2.7.2.1, 2.7.2.15
   acetyl phosphate(2-) + ADP <=> acetate + ATP  (intracellular)
   Genes: SAPIG1764

23. Acetyl phosphate phosphohydrolase, EC 3.6.1.7
   H2O + acetyl phosphate(2-) <=> H(+) + acetate + phosphate  (intracellular)
   Genes: SAPIG1406

24. Acetate:CoA ligase (ADP-forming), EC 6.2.1.13
   CoA + acetate + ATP <=> acetyl-CoA(4-) + ADP + phosphate  (intracellular)
   Genes: SAPIG1785 or SAPIG2656

25. Acetyl-CoA:carbon-dioxide ligase (ADP-forming), EC 6.4.1.2
   H(+) + malonyl-CoA(5-) + ADP + phosphate <=> acetyl-CoA(4-) + ATP + bicarbonate  (intracellular)
   Genes: SAPIG1592 or SAPIG1593 or SAPIG1670 or SAPIG1671 or SAPIG1753 or SAPIG1754

26. pyruvate:ferredoxin 2-oxidoreductase (CoA-acetylating), EC 1.2.7.-, 1.2.7.1
   H(+) + CO(2) + reduced ferredoxin + acetyl-CoA(4-) <=> CoA + oxidized ferredoxin + pyruvate  (intracellular)
   Genes: SAPIG0235 or SAPIG1090 or SAPIG1091 or SAPIG1092 or SAPIG1093 or SAPIG1584

27. ATP:pyruvate 2-O-phosphotransferase, EC 2.7.1.40
   pyruvate + ATP <=> H(+) + ADP + phosphoenolpyruvate  (intracellular)
   Genes: SAPIG1751 or SAPIG1467

28. NTP:pyruvate O2-phosphotransferase, EC 2.7.1.40
   pyruvate + ribonucleoside triphosphate <=> ribonucleoside diphosphate + phosphoenolpyruvate  (intracellular)
   Genes: SAPIG1751

29. phosphate:oxaloacetate carboxy-lyase (adding phosphate;phosphoenolpyruvate-forming), EC 4.1.1.31
   H(+) + oxaloacetate + phosphate <=> CO(2) + H2O + phosphoenolpyruvate  (intracellular)
   Genes: SAPIG1839

30. GTP:oxaloacetate carboxy-lyase (adding GTP;phosphoenolpyruvate-forming), EC 4.1.1.32
   H(+) + oxaloacetate + GTP <=> CO(2) + GDP(2-) + phosphoenolpyruvate  (intracellular)
   Genes: SAPIG1839

31. ITP:oxaloacetate carboxy-lyase (adding ITP; phosphoenolpyruvate-forming), EC 4.1.1.32, 4.1.1.49
   H(+) + CO(2) + phosphoenolpyruvate + IDP <=> ITP(3-) + oxaloacetate  (intracellular)
   Genes: SAPIG1839

32. oxaloacetate carboxy-lyase (pyruvate-forming), EC 1.1.1.38, 1.1.1.40, 4.1.1.-, 4.1.1.3
   H(+) + oxaloacetate <=> CO(2) + pyruvate  (intracellular)
   Genes: SAPIG1111

33. ATP:pyruvate,water phosphotransferase, EC 2.7.9.2
   H2O + pyruvate + ATP <=> 2 H(+) + AMP + phosphoenolpyruvate + phosphate  (intracellular)
   Genes: SAPIG1751

34. Succinate:ubiquinone oxidoreductase, EC 1.3.5.1
   succinate(2-) + Ubiquinone <=> Ubiquinol + fumarate(2-)  (intracellular)
   Genes: SAPIG1143 or SAPIG1144 or SAPIG1145

35. (S)-malate hydro-lyase (fumarate-forming), EC 4.2.1.2
   H2O + fumarate(2-) <=> (S)-malate  (intracellular)
   Genes: SAPIG1917